Primary bile acid biosynthesis in Lactobacillus crispatus
Subsystem of Lactobacillus crispatus strain UMNLC6 (Tjmoutinho/Lactobacillus), a genome-scale metabolic model of Lactobacillus crispatus. It holds 6 reactions and 2 genes.
The model file names no subsystems; reactions are grouped by the subsystem or pathway that their identifiers have in BiGG, VMH, KEGG or MetaCyc, so a group may be only a fragment of its pathway.

1. chenodeoxycholoyltaurine amidohydrolase (rxn02796_c), EC 3.5.1.24, 3.5.1.74
   H2O + Taurochenodeoxycholate <-> Taurine + Chenodiol  (cytosol)
   Genes: 47770__SBML_DOTGSBML_DOT__peg_._1880

2. Taurocholate amidohydrolase (rxn02015_c), EC 3.5.1.24
   H2O + Taurocholate <-> Taurine + Cholate  (cytosol)
   Genes: 47770__SBML_DOTGSBML_DOT__peg_._1880

3. Glycocholate amidohydrolase (rxn04068_c), EC 3.5.1.24
   H2O + Glycocholate <-> Glycine + Cholate  (cytosol)
   Genes: 47770__SBML_DOTGSBML_DOT__peg_._1880

4. Glycochenodeoxycholate amidohydrolase (rxn02795_c), EC 3.5.1.24
   H2O + Glycochenodeoxycholate <-> Glycine + Chenodiol  (cytosol)
   Genes: 47770__SBML_DOTGSBML_DOT__peg_._1880

5. 3alpha,7alpha,12alpha-trihydroxy-5beta-cholanoyl-CoA:propanoyl-CoA C-acyltransferase (rxn02639_c), EC 2.3.1.176
   Propionyl-CoA + Choloyl-CoA <-> CoA + 3alpha,7alpha,12alpha-Trihydroxy-5beta-24-oxocholestanoyl-CoA  (cytosol)
   Genes: 47770__SBML_DOTGSBML_DOT__peg_._874

6. Propanoyl-CoA:acetyl-CoA C-acyltransferase (rxn14138_c), EC 2.3.1.176
   Propionyl-CoA + Chenodeoxycholoyl-CoA <-> CoA + 3alpha,7alpha-Dihydroxy-5beta-24-oxocholestanoyl-CoA  (cytosol)
   Genes: 47770__SBML_DOTGSBML_DOT__peg_._874